L-lysine degradation XI in an organism or community that the file does not name
Subsystem of model_rs_dm (Subasree514/Flux_Simulations), a genome-scale metabolic model of an organism or community that the file does not name. It holds 3 reactions.

reaction | equation | compartment | EC | gene rule | PMID
2-KETO-ADIPATE-DEHYDROG-RXN:NIL | 2K-ADIPATE + CO-A + NAD => CARBON-DIOXIDE + GLUTARYL-COA + NADH | mitochondrion | - | - | -
ALLYSINE-DEHYDROG-RXN:NIL | Allysine + NAD + H2O => L-2-aminoadipate + NADH + 2 H+ | cytoplasm | 1.2.1.31 | - | -
2-AMINOADIPATE-AMINOTRANSFERASE-RXN:2-aminoadipate aminotransferase | 2-KETOGLUTARATE + L-2-aminoadipate => 2K-ADIPATE + L-Glutamate | cytoplasm | 2.6.1.39 | - | -